One subsystem of output_orthofinder_from_IAI1 (PaulineGHG/aucomana), a genome-scale metabolic model of an organism or community that the file does not name: 21 reactions and 25 genes.

reaction | equation | compartment | EC | gene rule | PMID
alanyl-tRNA synthetase | a tRNAAla + ATP + L-alanine → an L-alanyl-[tRNAAla] + diphosphate + AMP | cytosol | - | EcHS_A2833 | -
arginyl-tRNA synthetase | a tRNAArg + L-arginine + ATP → an L-arginyl-[tRNAArg] + diphosphate + AMP | cytosol | - | EcHS_A1971 | -
asparaginyl tRNA synthetase | tRNAAsn + ATP + L-asparagine → an L-asparaginyl-[tRNAAsn] + diphosphate + AMP | cytosol | - | EcHS_A1038 | -
aspartyl-tRNA synthetase | ATP + tRNAasp + L-aspartate → an L-aspartyl-[tRNAasp] + diphosphate + AMP | cytosol | - | EcHS_A1959 | -
cysteinyl-tRNA synthetase | a tRNACys + ATP + L-cysteine → an L-cysteinyl-[tRNACys] + diphosphate + AMP | cytosol | - | EcHS_A0601 | -
glutamyl-tRNA synthetase | ATP + a tRNAglu + L-glutamate → an L-glutamyl-[tRNAGlu] + diphosphate + AMP | cytosol | - | (EcHS_A0725) or (EcHS_A2537) | -
glutamyl-tRNA synthetase | a tRNAGln + ATP + L-glutamine → an L-glutaminyl-[tRNAGln] + diphosphate + AMP | cytosol | - | EcHS_A0725 | -
glycine tRNA synthetase | a tRNAGly + glycine + ATP → a glycyl-[tRNAGly] + diphosphate + AMP | cytosol | - | (EcHS_A3761) or (EcHS_A3762) | -
histidyl tRNA synthetase | a tRNAHis + ATP + L-histidine → an L-histidyl-[tRNAHis] + diphosphate + AMP | cytosol | - | EcHS_A2665 | -
isoleucyl-tRNA synthetase | a tRNAIle + L-isoleucine + ATP → an L-isoleucyl-[tRNAIle] + diphosphate + AMP | cytosol | - | (EcHS_A0190) or (EcHS_A0028) | -
leucyl-tRNA synthetase | a tRNALeu + ATP + L-leucine → an L-leucyl-[tRNALeu] + diphosphate + AMP | cytosol | - | EcHS_A0694 | -
lysyl-tRNA synthetase | L-lysine + ATP + a tRNALys → an L-lysyl-[tRNALys] + diphosphate + AMP | cytosol | - | (EcHS_A3049) or (EcHS_A4370) or (EcHS_A4399) | -
methionyl-tRNA synthetase | elongator tRNAMet + ATP + L-methionine → an L-methionyl-[elongator tRNAMet] + diphosphate + AMP | cytosol | - | EcHS_A2249 | -
phenylalanine tRNA synthetase | ATP + a tRNAPhe + L-phenylalanine → an L-phenylalanyl-[tRNAPhe] + diphosphate + AMP | cytosol | - | (EcHS_A1794) or (EcHS_A1793) | -
prolyl-tRNA synthetase | a tRNAPro + L-proline + ATP → an L-prolyl-[tRNAPro] + diphosphate + AMP | cytosol | - | EcHS_A0198 | -
methionyl-tRNA synthetase | initiator tRNAMet + L-methionine + ATP → an L-methionyl-[initiator tRNAMet] + diphosphate + AMP | cytosol | - | EcHS_A2249 | -
seryl-tRNA synthetase, also charges selenocysteinyl-tRNA with serine | a tRNAser + L-serine + ATP → an L-seryl-[tRNAser] + diphosphate + AMP | cytosol | - | EcHS_A0998 | -
threonyl-tRNA synthetase | a tRNAThr + L-threonine + ATP → an L-threonyl-[tRNAThr] + diphosphate + AMP | cytosol | - | EcHS_A1800 | -
tryptophanyl-tRNA synthetase | a tRNATrp + ATP + L-tryptophan → AMP + diphosphate + an L-tryptophanyl-[tRNATrp] | cytosol | - | EcHS_A3580 | -
tyrosyl-tRNA synthetase | a tRNATyr + L-tyrosine + ATP → an L-tyrosyl-[tRNATyr] + diphosphate + AMP | cytosol | - | EcHS_A1713 | -
valyl-tRNA synthetase | a tRNAVal + L-valine + ATP → an L-valyl-[tRNAVal] + diphosphate + AMP | cytosol | - | EcHS_A4514 | -

Subsystem: tRNA charging